AGORA2 Lactobacillus paracasei BD II: Reactions with no subsystem
Organism: Lactobacillus paracasei BD II
1 reaction.

1. bio1
   0.0030965 10-Formyltetrahydrofolate + 0.0030965 2-Demethylmenaquinone 8 + 0.0030965 5-Methyltetrahydrofolate + 0.0030965 acyl carrier protein + 0.025011 Peptidoglycan polymer (n subunits) + 0.0030965 Adenosylcobalamin + 0.42793 L-alanine + 0.0030965 S-Adenosyl-L-methionine + 0.2467 L-arginine + 0.20083 L-asparagine + 0.20083 L-aspartate + 40.1102 ATP + 0.0030965 calcium(2+) + 0.0030965 Chloride + 0.010648 cardiolipin (tetraoctadecanoyl, n-C18:0) + 0.010648 cardiolipin (14-methyl-hexadecanoyl, anteiso-C17) + 0.010648 cardiolipin (15-methyl-hexadecanoyl, iso-C17) + 0.0030965 CoA + 0.0030965 Co2+ + 0.084104 CTP + 0.0030965 Cu2+ + 0.076147 L-cysteine + 0.017207 dATP + 0.014836 dCTP + 0.014836 dGTP + DNA replication + 0.017207 dTTP + 0.0030965 FAD + 0.0030965 Fe2+ + 0.0030965 Fe3+ + 0.21909 L-glutamine + 0.21909 L-glutamate + 0.50987 Glycine + 0.001806 glycerol teichoic acid (n=45), linked, unsubstituted + 0.001806 glycerol teichoic acid (n=45), linked, D-ala substituted + 0.001806 glycerol teichoic acid (n=45), linked, glucose substituted + 0.0030965 Reduced glutathione + 0.13541 GTP + 35.5403 H2O + 0.079264 L-histidine + 0.2418 L-isoleucine + 0.0030965 potassium + 0.37539 L-leucine + 0.28544 L-lysine + 0.1278 L-methionine + 0.0030965 magnesium + 0.0030965 Mn2+ + 0.0030965 Menaquinone 8 + 0.0030965 NAD+ + 0.0030965 NADP+ + 0.010648 phosphatidylethanolamine (dioctadecanoyl, n-C18:0) + 0.010648 Phosphatidylethanolamine (14-methyl-hexadecanoyl, anteiso-C17) + 0.010648 Phosphatidylethanolamine (15-methyl-hexadecanoyl, iso-C17) + 0.010648 Phosphatidylglycerol (dioctadecanoyl, n-C18:0) + 0.010648 Phosphatidylglycerol (14-methyl-hexadecanoyl, anteiso-C17) + 0.010648 Phosphatidylglycerol (15-methyl-hexadecanoyl, iso-C17) + 0.15452 L-phenylalanine + 0.0030965 Protoheme + 0.18435 L-proline + Protein biosynthesis + 0.0030965 Putrescine + 0.0030965 Pyridoxal 5-phosphate + 0.0030965 Ubiquinone-8 + 0.0030965 Riboflavin + RNA transcription + 0.17946 L-serine + 0.0030965 Siroheme + 0.0030965 sulfate + 0.0030965 Spermidine + 0.001885 minor teichoic acid (acetylgalactosamine glucose phosphate, n=30) + 0.001806 teichuronic acid (GlcA + GalNac, 45 repeating unit) + 0.0030965 5,6,7,8-Tetrahydrofolate + 0.0030965 Thiamine diphosphate + 0.21107 L-threonine + 0.047202 L-tryptophan + 0.12068 L-tyrosine + 0.025011 Undecaprenyl diphosphate + 0.001806 UDP-D-glucuronate + 0.090832 UTP + 0.35223 L-valine + 0.0030965 Zinc -> 0.025011 Peptidoglycan polymer (n-1 subunits) + 40 ADP + 0.0030965 apoprotein + Produced biomass + 0.0030965 Cobinamide + 0.0030965 5,6-Dimethylbenzimidazole + 40 H+ + 39.9969 phosphate + 0.4846 Diphosphate  (cytoplasm)